A KEGG organism pathway
Organism: Vibrio coralliilyticus OCN014 (Prokaryotes > Bacteria > other Gammaproteobacteria > Vibrio)
The steps and any description are KEGG's general ones. This genome's genes are matched to them by orthology.
Only part of this genome's gene assignments is listed here.

Reaction sequence 1 (genes listed for only part of it)
1) Sulfate <=> Adenylyl sulfate. ATP + Sulfate <=> Diphosphate + Adenylyl sulfate (R00529, EC 2.7.7.4). Catalysed by sulfate adenylyltransferase subunit 1: JV59_37735; sulfate adenylyltransferase subunit 2: JV59_37740.
2) Adenylyl sulfate => 3'-Phosphoadenylyl sulfate. Reaction R00509.
3) 3'-Phosphoadenylyl sulfate => Sulfite. Reaction R02021.
4) Sulfite <=> Hydrogen sulfide. Hydrogen sulfide + 3 NADP+ + 3 H2O <=> Sulfite + 3 NADPH + 3 H+ (R00858, EC 1.8.1.2). Catalysed by sulfite reductase (NADPH) flavoprotein alpha-component: cysJ (JV59_37560).

Further reactions
  3'-Phosphoadenylyl sulfate => Adenylyl sulfate. 3'-Phosphoadenylyl sulfate + H2O <=> Adenylyl sulfate + Orthophosphate (R00508, EC 3.1.3.7). Catalysed by 3'(2'), 5'-bisphosphate nucleotidase: JV59_38800.
  O-Succinyl-L-homoserine + Hydrogen sulfide => Succinate + L-Homocysteine. O-Succinyl-L-homoserine + Hydrogen sulfide <=> L-Homocysteine + Succinate (R01288, EC 2.5.1.48). Catalysed by cystathionine gamma-synthase: JV59_38380.

The pathway described above: Sulfur metabolism - Vibrio coralliilyticus OCN014
KEGG pathway vct00920
Class: Metabolism > Energy metabolism

Modules complete in this genome
  Assimilatory sulfate reduction, sulfate => H2S (M00176)
